Naphthalene degradation in Frateuria aurantia (strain ATCC 33424 / DSM 6220 / NBRC 3245 / NCIMB 13370)
Subsystem of Path2Models BMID000000140422, a genome-scale metabolic model of Frateuria aurantia (strain ATCC 33424 / DSM 6220 / NBRC 3245 / NCIMB 13370). It holds 6 reactions and 3 genes.
The model assigns no subsystems; reactions are grouped by the KEGG pathway of their KEGG reaction, so a group may be only a fragment of its pathway. Arrows are two-way because the pipeline did not curate directions.

1. salicylate,NADH:oxygen oxidoreductase (1-hydroxylating, decarboxylating), EC 1.14.13.1
   2 H(+) + NADH(2-) + salicylate + dioxygen <=> CO(2) + catechol + H2O + NAD(+)  (intracellular)
   Genes: Fraau_1111
   KEGG R00818

2. salicylate,NADH:oxygen oxidoreductase (1-hydroxylating,decarboxylating), EC 1.14.13.1
   H(+) + H(+) + NADH(2-) + dioxygen + 3-methylsalicylate <=> 3-methylcatechol + CO(2) + H2O + NAD(+)  (intracellular)
   Genes: Fraau_1111
   KEGG R06915

3. salicylate,NADH:oxygen oxidoreductase (1-hydroxylating,decarboxylating), EC 1.14.13.1
   H(+) + H(+) + NADH(2-) + dioxygen + 4-Hydroxymethylsalicylate <=> 4-Hydroxymethylcatechol + CO(2) + H2O + NAD(+)  (intracellular)
   Genes: Fraau_1111
   KEGG R06936

4. salicylate,NADH:oxygen oxidoreductase (1-hydroxylating,decarboxylating), EC 1.14.13.1
   2 H(+) + NADH(2-) + dioxygen + 4-methylsalicylate <=> CO(2) + H2O + NAD(+) + 4-methylcatechol  (intracellular)
   Genes: Fraau_1111
   KEGG R06939

5. 1-hydroxymethylnaphthalene:NAD+ oxidoreductase, EC 1.1.1.1
   H(+) + NADH(2-) + 1-naphthaldehyde <=> (1-naphthyl)methanol + NAD(+)  (intracellular)
   Genes: Fraau_1197 or Fraau_1625
   KEGG R06917

6. (2-naphthyl)methanol:NAD+ oxidoreductase, EC 1.1.1.1, 1.1.1.90
   H(+) + NADH(2-) + 2-naphthaldehyde <=> (2-naphthyl)methanol + NAD(+)  (intracellular)
   Genes: Fraau_1197 or Fraau_1625
   KEGG R06927

Genes: Fraau_1111, Fraau_1197, Fraau_1625